Metabolic pathways - Sphingomonas sediminicola (part 4 of 5)
KEGG pathway ssed01100
Organism: Sphingomonas sediminicola (Prokaryotes > Bacteria > Alphaproteobacteria > Sphingomonas)
The steps and any description are KEGG's general ones. This genome's genes are matched to them by orthology.

Further reactions:
- (2R)-3-Sulfolactate <=> 3-Sulfopyruvate. (2R)-3-Sulfolactate + NAD+ <=> 3-Sulfopyruvate + NADH + H+ (R07136, EC 1.1.1.37). Catalysed by malate dehydrogenase: mdh.
- L-Tyrosine <=> 3-(4-Hydroxyphenyl)pyruvate. L-Tyrosine + 2-Oxoglutarate <=> 3-(4-Hydroxyphenyl)pyruvate + L-Glutamate (R00734, EC 2.6.1.57). Catalysed by aromatic-amino-acid transaminase: H9L14_08755.
- 3-(4-Hydroxyphenyl)pyruvate <=> Homogentisate. 3-(4-Hydroxyphenyl)pyruvate + Oxygen <=> Homogentisate + CO2 (R02521, EC 1.13.11.27). Catalysed by 4-hydroxyphenylpyruvate dioxygenase: hppD (H9L14_14035).
- Iminoaspartate <=> Quinolinate. Quinolinate + 2 H2O + Orthophosphate <=> Iminoaspartate + Glycerone phosphate (R04292, EC 2.5.1.72). Catalysed by quinolinate synthase: nadA (H9L14_03270).
- 3-Oxopropanoate <=> Acetyl-CoA. 3-Oxopropanoate + CoA + NAD+ <=> Acetyl-CoA + CO2 + NADH + H+ (R00705, EC 1.2.1.18, 1.2.1.27). Catalysed by malonate-semialdehyde dehydrogenase (acetylating) / methylmalonate-semialdehyde dehydrogenase: H9L14_09770.
- 3-Oxopropanoate <=> Acetyl-CoA. 3-Oxopropanoate + CoA + NADP+ <=> Acetyl-CoA + CO2 + NADPH + H+ (R00706, EC 1.2.1.18). Catalysed by malonate-semialdehyde dehydrogenase (acetylating) / methylmalonate-semialdehyde dehydrogenase: H9L14_09770.
- O-Phospho-L-homoserine <=> L-Threonine. O-Phospho-L-homoserine + H2O <=> L-Threonine + Orthophosphate (R01466, EC 4.2.3.1). Catalysed by threonine synthase: H9L14_02130.
- Pantothenate <=> D-4'-Phosphopantothenate. ATP + Pantothenate <=> ADP + D-4'-Phosphopantothenate (R03018, EC 2.7.1.33). Catalysed by type III pantothenate kinase: H9L14_05285.
- Nitrate <=> Nitrite. Nitrite + Acceptor + H2O <=> Nitrate + Reduced acceptor (R00798, EC 1.7.99.-). Catalysed by nitrate reductase / nitrite oxidoreductase, beta subunit: narH (H9L14_00610); nitrate reductase gamma subunit: narI (H9L14_00600).
- Acetyl-CoA + Malonyl-[acyl-carrier protein] <=> Acetoacetyl-[acp]. Acetyl-CoA + Malonyl-[acyl-carrier protein] <=> Acetoacetyl-[acp] + CoA + CO2 (R10707, EC 2.3.1.180). Catalysed by 3-oxoacyl-[acyl-carrier-protein] synthase III: H9L14_00420.
- L-Serine <=> Pyruvate. L-Serine <=> Pyruvate + Ammonia (R00220, EC 4.3.1.19). Catalysed by threonine dehydratase: H9L14_01865, H9L14_06405, H9L14_10050.
- 1D-myo-Inositol 3-phosphate <=> myo-Inositol. 1D-myo-Inositol 3-phosphate + H2O <=> myo-Inositol + Orthophosphate (R01187, EC 3.1.3.25). Catalysed by myo-inositol-1(or 4)-monophosphatase: H9L14_07395.
- N-Acetylputrescine <=> N4-Acetylaminobutanal. N-Acetylputrescine + H2O + Oxygen <=> N4-Acetylaminobutanal + Ammonia + Hydrogen peroxide (R04025, EC 1.4.3.4). Catalysed by monoamine oxidase: H9L14_09290.
- 5-Hydroxy-L-tryptophan <=> Serotonin. 5-Hydroxy-L-tryptophan <=> Serotonin + CO2 (R02701, EC 4.1.1.28). Catalysed by aromatic-L-amino-acid/L-tryptophan decarboxylase: H9L14_03575.
- 3,4-Dihydroxy-L-phenylalanine <=> Dopamine. 3,4-Dihydroxy-L-phenylalanine <=> Dopamine + CO2 (R02080, EC 4.1.1.28). Catalysed by aromatic-L-amino-acid/L-tryptophan decarboxylase: H9L14_03575.
- (S)-1-Pyrroline-5-carboxylate <=> L-Proline. L-Proline + NADP+ <=> (S)-1-Pyrroline-5-carboxylate + NADPH + H+ (R01251, EC 1.5.1.2). Catalysed by pyrroline-5-carboxylate reductase: H9L14_04705.
- (S)-Malate <=> Pyruvate + CO2. (S)-Malate + NADP+ <=> Pyruvate + CO2 + NADPH + H+ (R00216, EC 1.1.1.40). Catalysed by malate dehydrogenase (oxaloacetate-decarboxylating)(NADP+): H9L14_12300.
- Sulfate <=> Adenylyl sulfate. ATP + Sulfate <=> Diphosphate + Adenylyl sulfate (R00529, EC 2.7.7.4). Catalysed by bifunctional enzyme CysN/CysC: cysN (H9L14_12695); sulfate adenylyltransferase subunit 2: cysD (H9L14_03695).
- Adenylyl sulfate <=> 3'-Phosphoadenylyl sulfate. ATP + Adenylyl sulfate <=> ADP + 3'-Phosphoadenylyl sulfate (R00509, EC 2.7.1.25). Catalysed by bifunctional enzyme CysN/CysC: cysN.
- (R)-2-Methylmalate <=> 2-Methylmaleate. (R)-2-Methylmalate <=> 2-Methylmaleate + H2O (R03896, EC 4.2.1.35). Catalysed by 3-isopropylmalate/(R)-2-methylmalate dehydratase large subunit: leuC (H9L14_04560); 3-isopropylmalate/(R)-2-methylmalate dehydratase small subunit: leuD (H9L14_04565).
- 2-Methylmaleate <=> D-erythro-3-Methylmalate. 2-Methylmaleate + H2O <=> D-erythro-3-Methylmalate (R03898, EC 4.2.1.35). Catalysed by 3-isopropylmalate/(R)-2-methylmalate dehydratase large subunit: leuC; 3-isopropylmalate/(R)-2-methylmalate dehydratase small subunit: leuD.
- Glycine + Lipoylprotein <=> [Protein]-S8-aminomethyldihydrolipoyllysine + CO2 (R03425, EC 1.4.4.2). Catalysed by glycine cleavage system P protein (glycine dehydrogenase) subunit 1: gcvPA.
- Dihydrolipoylprotein <=> Lipoylprotein. Dihydrolipoylprotein + NAD+ <=> Lipoylprotein + NADH + H+ (R03815, EC 1.8.1.4). Catalysed by dihydrolipoyl dehydrogenase: lpdA.
- D-Galactose <=> alpha-D-Galactose (R10619, EC 5.1.3.3). Catalysed by aldose 1-epimerase: H9L14_00650.
- 2-Oxo-2,3-dihydrofuran-5-acetate <=> 3-Oxoadipate. 2-Oxo-2,3-dihydrofuran-5-acetate + H2O <=> 3-Oxoadipate (R02991, EC 3.1.1.24). Catalysed by 3-oxoadipate enol-lactonase: H9L14_00480.
- (S)-1-Pyrroline-5-carboxylate <=> L-Proline. L-Proline + NAD+ <=> (S)-1-Pyrroline-5-carboxylate + NADH + H+ (R01248, EC 1.5.1.2). Catalysed by pyrroline-5-carboxylate reductase: H9L14_04705.
- 4-Amino-5-hydroxymethyl-2-methylpyrimidine diphosphate + 4-Methyl-5-(2-phosphooxyethyl)thiazole <=> Thiamin monophosphate. 4-Amino-5-hydroxymethyl-2-methylpyrimidine diphosphate + 4-Methyl-5-(2-phosphooxyethyl)thiazole <=> Diphosphate + Thiamin monophosphate (R03223, EC 2.5.1.3). Catalysed by thiamine-phosphate pyrophosphorylase: H9L14_07420, H9L14_13050.
- 3-(Methylthio)propanoyl-CoA <=> 3-(Methylthio)acryloyl-CoA. 3-(Methylthio)propanoyl-CoA + Acceptor <=> 3-(Methylthio)acryloyl-CoA + Reduced acceptor (R11130, EC 1.3.99.41). Catalysed by 3-(methylsulfanyl)propanoyl-CoA dehydrogenase: H9L14_03790, H9L14_05015.
- Canthaxanthin <=> Phoenicoxanthin. Canthaxanthin + 2 Reduced ferredoxin + H+ + Oxygen <=> Phoenicoxanthin + 2 Oxidized ferredoxin + H2O (R07568, EC 1.14.15.24). Catalysed by beta-carotene 3-hydroxylase: H9L14_04435.
- Phoenicoxanthin <=> Astaxanthin. Phoenicoxanthin + 2 Reduced ferredoxin + H+ + Oxygen <=> Astaxanthin + 2 Oxidized ferredoxin + H2O (R07572, EC 1.14.15.24). Catalysed by beta-carotene 3-hydroxylase: H9L14_04435.
- Phenylpyruvate <=> L-Phenylalanine. L-Phenylalanine + 2-Oxoglutarate <=> Phenylpyruvate + L-Glutamate (R00694, EC 2.6.1.57). Catalysed by aromatic-amino-acid transaminase: H9L14_08755.
- Succinate semialdehyde <=> Succinate. Succinate semialdehyde + NAD+ + H2O <=> Succinate + NADH + H+ (R00713, EC 1.2.1.16). Catalysed by succinate-semialdehyde dehydrogenase / glutarate-semialdehyde dehydrogenase: H9L14_03175, H9L14_10920.
- Succinate semialdehyde <=> Succinate. Succinate semialdehyde + NADP+ + H2O <=> Succinate + NADPH + H+ (R00714, EC 1.2.1.16, 1.2.1.79). Catalysed by succinate-semialdehyde dehydrogenase / glutarate-semialdehyde dehydrogenase: H9L14_03175, H9L14_10920.
- Prephenate <=> L-Arogenate. Oxaloacetate + L-Arogenate <=> L-Aspartate + Prephenate (R01731, EC 2.6.1.57). Catalysed by aromatic-amino-acid transaminase: H9L14_08755.
- alpha-Isopropylmalate <=> 2-Isopropylmaleate + H2O (R03968, EC 4.2.1.33). Catalysed by 3-isopropylmalate/(R)-2-methylmalate dehydratase large subunit: leuC; 3-isopropylmalate/(R)-2-methylmalate dehydratase small subunit: leuD.
- (2R,3S)-3-Isopropylmalate <=> 2-Isopropylmaleate + H2O (R04001, EC 4.2.1.33). Catalysed by 3-isopropylmalate/(R)-2-methylmalate dehydratase large subunit: leuC; 3-isopropylmalate/(R)-2-methylmalate dehydratase small subunit: leuD.
- L-Ornithine <=> Putrescine. L-Ornithine <=> Putrescine + CO2 (R00670, EC 4.1.1.17). Catalysed by ornithine decarboxylase: H9L14_06410.
- Nitrate <=> Nitrite. Nitrate + Hydroquinone <=> Nitrite + Quinone + H2O (R09497, EC 1.7.5.1). Catalysed by nitrate reductase / nitrite oxidoreductase, beta subunit: narH; nitrate reductase gamma subunit: narI.
- D-Arginine <=> 5-Guanidino-2-oxopentanoate. D-Arginine + Acceptor + H2O <=> 5-Guanidino-2-oxopentanoate + Ammonia + Reduced acceptor (R11018, EC 1.4.99.6). Catalysed by D-arginine dehydrogenase: H9L14_08410.
- Ubiquinone + NADH + H+ => Ubiquinol + NAD+. Ubiquinone + NADH + H+ + 4 H+ <=> Ubiquinol + NAD+ + 4 H+ (R11945, EC 7.1.1.2). Catalysed by NADH-quinone oxidoreductase subunit B: H9L14_07385; NADH-quinone oxidoreductase subunit D: H9L14_07375; NADH-quinone oxidoreductase subunit F: nuoF (H9L14_07360); NADH-quinone oxidoreductase subunit G: H9L14_07350; NADH-quinone oxidoreductase subunit H: nuoH (H9L14_07345); NADH-quinone oxidoreductase subunit I: nuoI (H9L14_07340); NADH-quinone oxidoreductase subunit J: H9L14_07335; NADH-quinone oxidoreductase subunit K: nuoK (H9L14_07330); NADH-quinone oxidoreductase subunit L: nuoL (H9L14_07325); NADH-quinone oxidoreductase subunit M: H9L14_07320.
- D-Ribose 5-phosphate <=> 5-Phospho-alpha-D-ribose 1-diphosphate. ATP + D-Ribose 5-phosphate <=> AMP + 5-Phospho-alpha-D-ribose 1-diphosphate (R01049, EC 2.7.6.1). Catalysed by ribose-phosphate pyrophosphokinase: H9L14_13310.
- 2-Oxoadipate <=> Glutaryl-CoA. 2-Oxoadipate + CoA + NAD+ <=> Glutaryl-CoA + CO2 + NADH + H+ (R01933, EC 1.2.1.-). Catalysed by dihydrolipoyl dehydrogenase: lpdA; 2-oxoglutarate dehydrogenase E2 component (dihydrolipoamide succinyltransferase): H9L14_08745, odhB (H9L14_10085).
- Malonyl-[acyl-carrier protein] + Hexadecanoyl-[acp] <=> 3-Oxostearoyl-[acp]. Hexadecanoyl-[acp] + Malonyl-[acyl-carrier protein] <=> 3-Oxostearoyl-[acp] + Acyl-carrier protein + CO2 (R07762, EC 2.3.1.179). Catalysed by 3-oxoacyl-[acyl-carrier-protein] synthase II: fabF.
- 3-Oxostearoyl-[acp] <=> (3R)-3-Hydroxyoctadecanoyl-[acyl-carrier protein]. 3-Oxostearoyl-[acp] + NADPH + H+ <=> (3R)-3-Hydroxyoctadecanoyl-[acyl-carrier protein] + NADP+ (R07763, EC 1.1.1.100). Catalysed by 3-oxoacyl-[acyl-carrier protein] reductase: fabG, H9L14_11165.
- (3R)-3-Hydroxyoctadecanoyl-[acyl-carrier protein] <=> (2E)-Octadecenoyl-[acp]. (3R)-3-Hydroxyoctadecanoyl-[acyl-carrier protein] <=> (2E)-Octadecenoyl-[acp] + H2O (R07764, EC 2.3.1.-, 4.2.1.-). Catalysed by 3-hydroxyacyl-[acyl-carrier-protein] dehydratase: fabZ.
- (2E)-Octadecenoyl-[acp] <=> Octadecanoyl-[acyl-carrier protein]. (2E)-Octadecenoyl-[acp] + NADH + H+ <=> Octadecanoyl-[acyl-carrier protein] + NAD+ (R07765, EC 1.3.1.9). Catalysed by enoyl-[acyl-carrier protein] reductase I: fabI.
- Retinol <=> Retinal. Retinol + NAD+ <=> Retinal + NADH + H+ (R02124, EC 1.1.1.1). Catalysed by S-(hydroxymethyl)glutathione dehydrogenase / alcohol dehydrogenase: H9L14_01485; alcohol dehydrogenase, propanol-preferring: H9L14_03315.
- Links beta-Carotene and Zeaxanthin. beta-Carotene + 4 Reduced ferredoxin + 2 H+ + 2 Oxygen <=> Zeaxanthin + 4 Oxidized ferredoxin + 2 H2O (R09747, EC 1.14.15.24). Catalysed by beta-carotene 3-hydroxylase: H9L14_04435.
- CoA <=> Acyl-carrier protein. CoA + Apo-[acyl-carrier protein] <=> Adenosine 3',5'-bisphosphate + Acyl-carrier protein (R01625, EC 2.7.8.7). Catalysed by holo-[acyl-carrier protein] synthase: H9L14_14430.
- Pantetheine 4'-phosphate <=> Dephospho-CoA. Dephospho-CoA + H2O <=> Pantetheine 4'-phosphate + AMP (R03036, EC 3.6.1.9). Catalysed by nucleoside triphosphate diphosphatase: mazG (H9L14_06270).
- Acetoacetyl-CoA <=> Acetoacetate. Succinyl-CoA + Acetoacetate <=> Succinate + Acetoacetyl-CoA (R00410, EC 2.8.3.5). Catalysed by 3-oxoacid CoA-transferase subunit A: H9L14_03200, H9L14_05685.
- (R)-3-Hydroxybutanoyl-CoA <=> Poly-beta-hydroxybutyrate. n (R)-3-Hydroxybutanoyl-CoA <=> Poly-beta-hydroxybutyrate + n CoA (R04254, EC 2.3.1.304). Catalysed by poly[(R)-3-hydroxyalkanoate] polymerase subunit PhaC: H9L14_08690.
- Poly-beta-hydroxybutyrate <=> (R)-3-((R)-3-Hydroxybutanoyloxy)butanoate. Poly-beta-hydroxybutyrate + H2O <=> Poly[(R)-3-hydroxybutanoate]x + (R)-3-((R)-3-Hydroxybutanoyloxy)butanoate (R05118, EC 3.1.1.75). Catalysed by poly(3-hydroxybutyrate) depolymerase: H9L14_08665.
- Propanoyl-CoA <=> Enzyme N6-(S-propyldihydrolipoyl)lysine. Propanoyl-CoA + Enzyme N6-(dihydrolipoyl)lysine <=> CoA + Enzyme N6-(S-propyldihydrolipoyl)lysine (R10998, EC 2.3.1.168). Catalysed by 2-oxoisovalerate dehydrogenase E2 component (dihydrolipoyl transacylase): H9L14_02080.
- L-Glutamate <=> L-Glutamine. L-Glutamine + H2O <=> L-Glutamate + Ammonia (R00256, EC 3.5.1.2, 6.3.5.5). Catalysed by carbamoyl-phosphate synthase large subunit: carB; phosphoribosylformylglycinamidine synthase subunit PurQ / glutaminase: purQ.
- L-Glutamate <=> D-Glutamate (R00260, EC 5.1.1.3). Catalysed by glutamate racemase: H9L14_07655.
- Glycine <=> L-Threonine. L-Threonine <=> Glycine + Acetaldehyde (R00751, EC 4.1.2.48). Catalysed by threonine aldolase: H9L14_11585.
- L-Aspartate <=> D-Aspartate (R00491, EC 5.1.1.13). Catalysed by aspartate racemase: H9L14_05085, H9L14_08370.
- Pyruvate <=> (S)-Lactate. (S)-Lactate + 2 Ferricytochrome c <=> Pyruvate + 2 Ferrocytochrome c + 2 H+ (R00196, EC 1.1.2.3). Catalysed by L-lactate dehydrogenase (cytochrome): lldD (H9L14_11875).
- Acetate <=> Acetyl adenylate. ATP + Acetate <=> Diphosphate + Acetyl adenylate (R00316, EC 6.2.1.1). Catalysed by acetyl-CoA synthetase: acs.
- Acetyl adenylate <=> Acetyl-CoA. Acetyl adenylate + CoA <=> AMP + Acetyl-CoA (R00236, EC 6.2.1.1). Catalysed by acetyl-CoA synthetase: acs.
- Acetyl phosphate <=> Acetate. Acetyl phosphate + H2O <=> Acetate + Orthophosphate (R00317, EC 3.6.1.7). Catalysed by acylphosphatase: H9L14_01770.
- Pyruvate <=> Mercaptopyruvate. Mercaptopyruvate + Thioredoxin <=> Hydrogen sulfide + Pyruvate + Thioredoxin disulfide (R03105, EC 2.8.1.2). Catalysed by thiosulfate/3-mercaptopyruvate sulfurtransferase: H9L14_10570.
- L-Cysteine + [Enzyme]-cysteine <=> [Enzyme]-S-sulfanylcysteine. [Enzyme]-cysteine + L-Cysteine <=> [Enzyme]-S-sulfanylcysteine + L-Alanine (R07460, EC 2.8.1.7). Catalysed by cysteine desulfurase: H9L14_06390.
- 2-Oxoglutarate <=> Succinyl-CoA. 2-Oxoglutarate + CoA + NAD+ <=> Succinyl-CoA + CO2 + NADH + H+ (R08549, EC 1.2.1.105). Catalysed by dihydrolipoyl dehydrogenase: lpdA; 2-oxoglutarate dehydrogenase E2 component (dihydrolipoamide succinyltransferase): H9L14_08745, odhB.
- D-Glutamate <=> D-Glutamine. D-Glutamine + H2O <=> D-Glutamate + Ammonia (R01579, EC 3.5.1.2). Catalysed by phosphoribosylformylglycinamidine synthase subunit PurQ / glutaminase: purQ.
- 2-Methylpropanoyl-CoA <=> 2-Methylprop-2-enoyl-CoA. 2-Methylpropanoyl-CoA + Acceptor <=> 2-Methylprop-2-enoyl-CoA + Reduced acceptor (R02661, EC 1.3.8.7). Catalysed by acyl-CoA dehydrogenase: H9L14_01505.
- 2-Methylprop-2-enoyl-CoA <=> (S)-3-Hydroxyisobutyryl-CoA. 2-Methylprop-2-enoyl-CoA + H2O <=> (S)-3-Hydroxyisobutyryl-CoA (R04224, EC 4.2.1.17). Catalysed by enoyl-CoA hydratase: H9L14_00845.
- (S)-3-Hydroxyisobutyrate <=> (S)-Methylmalonate semialdehyde. (S)-3-Hydroxyisobutyrate + NAD+ <=> (S)-Methylmalonate semialdehyde + NADH + H+ (R05066, EC 1.1.1.31). Catalysed by 3-hydroxyisobutyrate dehydrogenase: mmsB (H9L14_00850).
- (S)-Methylmalonate semialdehyde <=> Propanoyl-CoA. (S)-Methylmalonate semialdehyde + CoA + NAD+ <=> Propanoyl-CoA + CO2 + NADH + H+ (R00935, EC 1.2.1.27). Catalysed by malonate-semialdehyde dehydrogenase (acetylating) / methylmalonate-semialdehyde dehydrogenase: H9L14_09770.
- 2-Methylpropanoyl-CoA <=> [Dihydrolipoyllysine-residue (2-methylpropanoyl)transferase] S-(2-methylpropanoyl)dihydrolipoyllysine. 2-Methylpropanoyl-CoA + Enzyme N6-(dihydrolipoyl)lysine <=> CoA + [Dihydrolipoyllysine-residue (2-methylpropanoyl)transferase] S-(2-methylpropanoyl)dihydrolipoyllysine (R02662, EC 2.3.1.168). Catalysed by 2-oxoisovalerate dehydrogenase E2 component (dihydrolipoyl transacylase): H9L14_02080.
- Phenylpyruvate <=> 2-Hydroxyphenylacetate. Phenylpyruvate + Oxygen <=> 2-Hydroxyphenylacetate + CO2 (R01372, EC 1.13.11.27). Catalysed by 4-hydroxyphenylpyruvate dioxygenase: hppD.
- L-Phenylalanine <=> Phenethylamine. L-Phenylalanine <=> Phenethylamine + CO2 (R00699, EC 4.1.1.28). Catalysed by aromatic-L-amino-acid/L-tryptophan decarboxylase: H9L14_03575.
- L-Phenylalanine <=> L-Tyrosine. Tetrahydrobiopterin + L-Phenylalanine + Oxygen <=> Dihydrobiopterin + L-Tyrosine + H2O (R01795, EC 1.14.16.1). Catalysed by phenylalanine-4-hydroxylase: H9L14_14010.
- Mandelonitrile <=> Prunasin. Prunasin + H2O <=> Mandelonitrile + D-Glucose (R02558, EC 3.2.1.21). Catalysed by beta-glucosidase: H9L14_00665.
- Prunasin <=> Amygdalin. Prunasin + D-Glucose <=> Amygdalin + H2O (R02985, EC 3.2.1.21). Catalysed by beta-glucosidase: H9L14_00665.
- Quercetin <=> Isoquercitrin. Isoquercitrin + H2O <=> Quercetin + beta-D-Glucose (R13065, EC 3.2.1.21). Catalysed by beta-glucosidase: H9L14_00665.
- Itaconate <=> Itaconyl-CoA. ATP + Itaconate + CoA <=> ADP + Orthophosphate + Itaconyl-CoA (R02404, EC 6.2.1.5). Catalysed by succinyl-CoA synthetase alpha subunit: sucD.
- D-Fructose 6-phosphate <=> D-Fructose 1,6-bisphosphate. Diphosphate + D-Fructose 6-phosphate <=> Orthophosphate + D-Fructose 1,6-bisphosphate (R00764, EC 2.7.1.90). Catalysed by ATP-dependent phosphofructokinase / diphosphate-dependent phosphofructokinase: H9L14_10840.
- GTP <=> GMP. GTP + H2O <=> GMP + Diphosphate (R00426, EC 3.6.1.9). Catalysed by nucleoside triphosphate diphosphatase: mazG.
- GTP <=> Guanosine 3'-diphosphate 5'-triphosphate. ATP + GTP <=> AMP + Guanosine 3'-diphosphate 5'-triphosphate (R00429, EC 2.7.6.5). Catalysed by GTP diphosphokinase / guanosine-3',5'-bis(diphosphate) 3'-diphosphatase: H9L14_12305.
- Guanosine 3'-diphosphate 5'-triphosphate <=> Guanosine 3',5'-bis(diphosphate). Guanosine 3'-diphosphate 5'-triphosphate + H2O <=> Guanosine 3',5'-bis(diphosphate) + Orthophosphate (R03409, EC 3.6.1.11, 3.6.1.40). Catalysed by exopolyphosphatase / guanosine-5'-triphosphate,3'-diphosphate pyrophosphatase: H9L14_02620, H9L14_03640.
- Guanosine 3',5'-bis(diphosphate) <=> GDP. Guanosine 3',5'-bis(diphosphate) + H2O <=> GDP + Diphosphate (R00336, EC 3.1.7.2). Catalysed by GTP diphosphokinase / guanosine-3',5'-bis(diphosphate) 3'-diphosphatase: H9L14_12305.
- Xanthosine 5'-phosphate <=> Xanthosine. Xanthosine 5'-phosphate + H2O <=> Xanthosine + Orthophosphate (R02719, EC 3.1.3.5). Catalysed by 5'-nucleotidase: H9L14_09595; 5'/3'-nucleotidase: surE.
- dGTP <=> dGMP. dGTP + H2O <=> dGMP + Diphosphate (R01855, EC 3.6.1.-). Catalysed by XTP/dITP diphosphohydrolase: rdgB (H9L14_08320).
- Deoxyguanosine <=> dGMP. dGMP + H2O <=> Deoxyguanosine + Orthophosphate (R01968, EC 3.1.3.5). Catalysed by 5'-nucleotidase: H9L14_09595; 5'/3'-nucleotidase: surE.
- Dihydrofolate <=> Folate. Dihydrofolate + NAD+ <=> Folate + NADH + H+ (R02235, EC 1.5.1.3). Catalysed by dihydrofolate reductase: H9L14_09800.
- Folate <=> Tetrahydrofolate. Tetrahydrofolate + 2 NAD+ <=> Folate + 2 NADH + 2 H+ (R00937, EC 1.5.1.3). Catalysed by dihydrofolate reductase: H9L14_09800.
- Folinic acid <=> 5,10-Methenyltetrahydrofolate. ATP + Folinic acid + H+ <=> ADP + Orthophosphate + 5,10-Methenyltetrahydrofolate (R02301, EC 6.3.3.2). Catalysed by 5-formyltetrahydrofolate cyclo-ligase: H9L14_07465.
- Tetrahydrofolate <=> 10-Formyltetrahydrofolate. L-Methionyl-tRNA + 10-Formyltetrahydrofolate <=> Tetrahydrofolate + N-Formylmethionyl-tRNA (R03940, EC 2.1.2.9). Catalysed by methionyl-tRNA formyltransferase: H9L14_05405.
- Folate <=> Tetrahydrofolate. Tetrahydrofolate + 2 NADP+ <=> Folate + 2 NADPH + 2 H+ (R00940, EC 1.5.1.3). Catalysed by dihydrofolate reductase: H9L14_09800.
- Dihydrofolate <=> Folate. Dihydrofolate + NADP+ <=> Folate + NADPH + H+ (R02236, EC 1.5.1.3). Catalysed by dihydrofolate reductase: H9L14_09800.
- Thiosulfate <=> Sulfite. Thiosulfate + Cyanide ion <=> Sulfite + Thiocyanate (R01931, EC 2.8.1.1). Catalysed by thiosulfate/3-mercaptopyruvate sulfurtransferase: H9L14_10570.
- Adenosine <=> Adenine. Adenosine + Orthophosphate <=> Adenine + alpha-D-Ribose 1-phosphate (R01561, EC 2.4.2.1). Catalysed by purine-nucleoside/S-methyl-5'-thioadenosine phosphorylase / adenosine deaminase: pgeF.
- ATP <=> AMP. ATP + H2O <=> AMP + Diphosphate (R00087, EC 3.6.1.9). Catalysed by nucleoside triphosphate diphosphatase: mazG.
- dADP <=> dAMP. ATP + dAMP <=> ADP + dADP (R01547, EC 2.7.4.3). Catalysed by adenylate kinase: H9L14_09810.
- dAMP <=> Deoxyadenosine. dAMP + H2O <=> Deoxyadenosine + Orthophosphate (R02088, EC 3.1.3.5). Catalysed by 5'-nucleotidase: H9L14_09595; 5'/3'-nucleotidase: surE.
- L-Methionine <=> Methanethiol. L-Methionine + H2O <=> Methanethiol + Ammonia + 2-Oxobutanoate (R00654, EC 4.4.1.11). Catalysed by methionine-gamma-lyase: H9L14_11650.
- L-Methionine <=> L-Methionine S-oxide. L-Methionine + Thioredoxin disulfide + H2O <=> L-Methionine S-oxide + Thioredoxin (R02025, EC 1.8.4.14). Catalysed by L-methionine (R)-S-oxide reductase: H9L14_10020.
- Cob(I)yrinate a,c diamide <=> Adenosyl cobyrinate a,c diamide. Cob(I)yrinate a,c diamide + ATP <=> Adenosyl cobyrinate a,c diamide + Triphosphate (R05220, EC 2.5.1.17). Catalysed by cob(I)alamin adenosyltransferase: H9L14_12535.
- 3-Methyl-2-oxobutanoic acid <=> [Dihydrolipoyllysine-residue (2-methylpropanoyl)transferase] S-(2-methylpropanoyl)dihydrolipoyllysine. 3-Methyl-2-oxobutanoic acid + Enzyme N6-(lipoyl)lysine <=> [Dihydrolipoyllysine-residue (2-methylpropanoyl)transferase] S-(2-methylpropanoyl)dihydrolipoyllysine + CO2 (R01701, EC 1.2.4.4). Catalysed by 2-oxoisovalerate dehydrogenase E1 component subunit alpha: H9L14_02090; 2-oxoisovalerate dehydrogenase E1 component subunit beta: H9L14_02085.
- 2-Oxobutanoate <=> 2-(alpha-Hydroxypropyl)thiamine diphosphate. 2-Oxobutanoate + Thiamin diphosphate <=> 2-(alpha-Hydroxypropyl)thiamine diphosphate + CO2 (R10996, EC 1.2.4.4). Catalysed by 2-oxoisovalerate dehydrogenase E1 component subunit alpha: H9L14_02090; 2-oxoisovalerate dehydrogenase E1 component subunit beta: H9L14_02085.
- 2-(alpha-Hydroxypropyl)thiamine diphosphate <=> Enzyme N6-(S-propyldihydrolipoyl)lysine. 2-(alpha-Hydroxypropyl)thiamine diphosphate + Enzyme N6-(lipoyl)lysine <=> Enzyme N6-(S-propyldihydrolipoyl)lysine + Thiamin diphosphate (R10997, EC 1.2.4.4). Catalysed by 2-oxoisovalerate dehydrogenase E1 component subunit alpha: H9L14_02090; 2-oxoisovalerate dehydrogenase E1 component subunit beta: H9L14_02085.
- (S)-3-Methyl-2-oxopentanoic acid <=> [Dihydrolipoyllysine-residue (2-methylpropanoyl)transferase] S-(2-methylbutanoyl)dihydrolipoyllysine. (S)-3-Methyl-2-oxopentanoic acid + Enzyme N6-(lipoyl)lysine <=> [Dihydrolipoyllysine-residue (2-methylpropanoyl)transferase] S-(2-methylbutanoyl)dihydrolipoyllysine + CO2 (R04225, EC 1.2.4.4). Catalysed by 2-oxoisovalerate dehydrogenase E1 component subunit alpha: H9L14_02090; 2-oxoisovalerate dehydrogenase E1 component subunit beta: H9L14_02085.
- (S)-2-Methylbutanoyl-CoA <=> [Dihydrolipoyllysine-residue (2-methylpropanoyl)transferase] S-(2-methylbutanoyl)dihydrolipoyllysine. (S)-2-Methylbutanoyl-CoA + Enzyme N6-(dihydrolipoyl)lysine <=> CoA + [Dihydrolipoyllysine-residue (2-methylpropanoyl)transferase] S-(2-methylbutanoyl)dihydrolipoyllysine (R03174, EC 2.3.1.168). Catalysed by 2-oxoisovalerate dehydrogenase E2 component (dihydrolipoyl transacylase): H9L14_02080.
- D-Fructose <=> D-Fructose 6-phosphate. ATP + D-Fructose <=> ADP + D-Fructose 6-phosphate (R00760, EC 2.7.1.4). Catalysed by fructokinase: H9L14_04650.
- D-Fructose 1-phosphate <=> Glycerone phosphate. D-Fructose 1-phosphate <=> Glycerone phosphate + D-Glyceraldehyde (R02568, EC 4.1.2.13). Catalysed by fructose-bisphosphate aldolase, class I: H9L14_07425.
- D-Mannose <=> D-Mannose 6-phosphate. Protein N(pi)-phospho-L-histidine + D-Mannose <=> Protein histidine + D-Mannose 6-phosphate (R02630, EC 2.7.1.191). Catalysed by mannose PTS system EIIA component: H9L14_05450.
- alpha-D-Glucose <=> beta-D-Glucose (R01602, EC 5.1.3.3). Catalysed by aldose 1-epimerase: H9L14_00650.
- beta-D-Glucose <=> beta-D-Glucose 6-phosphate. ATP + beta-D-Glucose <=> ADP + beta-D-Glucose 6-phosphate (R01600, EC 2.7.1.2). Catalysed by glucokinase: glk.
- CTP <=> CMP. CTP + H2O <=> CMP + Diphosphate (R00515, EC 3.6.1.9, 3.6.1.-). Catalysed by nucleoside triphosphate diphosphatase: mazG; nucleoside triphosphate pyrophosphatase: maf (H9L14_12120), maf (H9L14_13125).
- CMP <=> Cytidine. CMP + H2O <=> Cytidine + Orthophosphate (R00511, EC 3.1.3.5). Catalysed by 5'-nucleotidase: H9L14_09595; 5'/3'-nucleotidase: surE.
- Cytidine <=> Uridine. Cytidine + H2O <=> Uridine + Ammonia (R01878, EC 3.5.4.5). Catalysed by cytidine deaminase: H9L14_09585.
- CDP <=> CMP. ATP + CMP <=> ADP + CDP (R00512, EC 2.7.4.25). Catalysed by CMP/dCMP kinase: H9L14_03340.
- dCTP <=> dUTP. dCTP + H2O <=> dUTP + Ammonia (R02325, EC 3.5.4.13). Catalysed by dCTP deaminase: H9L14_09725.
- dUDP <=> dUMP. ATP + dUMP <=> ADP + dUDP (R02098, EC 2.7.4.9). Catalysed by dTMP kinase: tmk.
- N-Acetyl-D-glucosamine <=> N-Acetyl-alpha-D-glucosamine 1-phosphate. N-Acetyl-D-glucosamine + ATP <=> N-Acetyl-alpha-D-glucosamine 1-phosphate + ADP (R08968, EC 2.7.1.162, 2.7.1.-). Catalysed by N-acetylmuramate 1-kinase: H9L14_06800.
- Chitobiose <=> N-Acetyl-D-glucosamine. Chitobiose + H2O <=> 2 N-Acetyl-D-glucosamine (R00022, EC 3.2.1.52). Catalysed by beta-N-acetylhexosaminidase: nagZ (H9L14_10265).
- Heme <=> Heme O. Heme + H2O + trans,trans-Farnesyl diphosphate <=> Heme O + Diphosphate (R07411, EC 2.5.1.141). Catalysed by heme o synthase: H9L14_14380.
- Heme O <=> Heme A. Heme O + H2O + 2 Acceptor <=> Heme A + 2 Reduced acceptor (R07412, EC 1.17.99.9). Catalysed by heme a synthase: H9L14_04665.
- L-Proline <=> Hydroxyproline. L-Proline + 2-Oxoglutarate + Oxygen <=> Hydroxyproline + Succinate + CO2 (R01252, EC 1.14.11.2). Catalysed by prolyl 4-hydroxylase: H9L14_11575.
- Hydroxyproline <=> L-1-Pyrroline-3-hydroxy-5-carboxylate. Hydroxyproline + NAD+ <=> L-1-Pyrroline-3-hydroxy-5-carboxylate + NADH + H+ (R03291, EC 1.5.1.2). Catalysed by pyrroline-5-carboxylate reductase: H9L14_04705.
- Hydroxyproline <=> L-1-Pyrroline-3-hydroxy-5-carboxylate. Hydroxyproline + NADP+ <=> L-1-Pyrroline-3-hydroxy-5-carboxylate + NADPH + H+ (R03293, EC 1.5.1.2). Catalysed by pyrroline-5-carboxylate reductase: H9L14_04705.
- UMP <=> UTP. UTP + H2O <=> UMP + Diphosphate (R00662, EC 3.6.1.9, 3.6.1.-). Catalysed by nucleoside triphosphate diphosphatase: mazG; nucleoside triphosphate pyrophosphatase: maf.
- UMP <=> Uridine. UMP + H2O <=> Uridine + Orthophosphate (R00963, EC 3.1.3.5). Catalysed by 5'-nucleotidase: H9L14_09595; 5'/3'-nucleotidase: surE.
- Thiamin diphosphate <=> Thiamin triphosphate. Thiamin diphosphate + ADP <=> Thiamin triphosphate + AMP (R11319, EC 2.7.4.3). Catalysed by adenylate kinase: H9L14_09810.
- Inositol 1-phosphate <=> myo-Inositol. Inositol 1-phosphate + H2O <=> myo-Inositol + Orthophosphate (R01185, EC 3.1.3.25). Catalysed by myo-inositol-1(or 4)-monophosphatase: H9L14_07395.
- Triacylated phosphatidyl-myo-inositol dimannoside <=> Triacylated phosphatidyl-myo-inositol trimannoside. GDP-D-mannose + Triacylated phosphatidyl-myo-inositol dimannoside <=> GDP + Triacylated phosphatidyl-myo-inositol trimannoside (R11994, EC 2.4.1.-). Catalysed by alpha-1,6-mannosyltransferase: H9L14_03255.
- 2-Polyprenyl-6-methoxyphenol <=> 2-Polyprenyl-6-methoxy-1,4-benzoquinone. 2-Polyprenyl-6-methoxyphenol + Oxygen <=> 2-Polyprenyl-6-methoxy-1,4-benzoquinone + H2O (R08773, EC 1.14.13.-). Catalysed by 2-octaprenyl-6-methoxyphenol hydroxylase: H9L14_12815.
- 2-Polyprenyl-6-methoxy-1,4-benzoquinone <=> 2-Polyprenyl-3-methyl-6-methoxy-1,4-benzoquinone. 2-Polyprenyl-6-methoxy-1,4-benzoquinone + S-Adenosyl-L-methionine <=> 2-Polyprenyl-3-methyl-6-methoxy-1,4-benzoquinone + S-Adenosyl-L-homocysteine (R08774). Catalysed by demethylmenaquinone methyltransferase / 2-methoxy-6-polyprenyl-1,4-benzoquinol methylase: H9L14_07605.
- 2-Polyprenyl-3-methyl-6-methoxy-1,4-benzoquinone <=> 2-Polyprenyl-3-methyl-5-hydroxy-6-methoxy-1,4-benzoquinone. 2-Polyprenyl-3-methyl-6-methoxy-1,4-benzoquinone + Reduced acceptor + Oxygen <=> 2-Polyprenyl-3-methyl-5-hydroxy-6-methoxy-1,4-benzoquinone + Acceptor + H2O (R08775, EC 1.14.13.-). Catalysed by 3-demethoxyubiquinol 3-hydroxylase: H9L14_11025.
- UDP-N-acetylmuramoyl-L-alanyl-gamma-D-glutamyl-meso-2,6-diaminopimelate <=> UDP-N-acetylmuramoyl-L-alanyl-D-glutamyl-6-carboxy-L-lysyl-D-alanyl-D-alanine. ATP + UDP-N-acetylmuramoyl-L-alanyl-gamma-D-glutamyl-meso-2,6-diaminopimelate + D-Alanyl-D-alanine <=> ADP + Orthophosphate + UDP-N-acetylmuramoyl-L-alanyl-D-glutamyl-6-carboxy-L-lysyl-D-alanyl-D-alanine (R04617, EC 6.3.2.10). Catalysed by UDP-N-acetylmuramoyl-tripeptide--D-alanyl-D-alanine ligase: H9L14_10360.
